One subsystem of AGORA2 Lactobacillus johnsonii pf01, a genome-scale metabolic model of Lactobacillus johnsonii pf01, version 2.01: 14 reactions and 5 genes.
Reactions are grouped by the subsystem they have in other AGORA2 strains.

1. adenosylcobyric acid synthase (glutamine-hydrolysing), EC 6.3.5.10
   Adenosyl cobyrinate diamide + 4 ATP + 4 L-glutamine + 4 H2O => adenosyl-cobyric acid + 4 ADP + 4 L-glutamate + 4 H+ + 4 phosphate  (cytoplasm)
   Genes: WP_004898090.1

2. adenosylcobinamide amidohydrolase, EC 3.5.1.90
   adenosyl-cobyric acid + 1-Aminopropan-2-ol <=> Adenosyl cobinamide + H2O  (cytoplasm)
   Genes: WP_004898101.1 or H0I41_RS08695 [WP_004898075.1]

3. Adenosyl cobinamide kinase, EC 2.7.1.156
   Adenosyl cobinamide + ATP => Adenosyl cobinamide phosphate + ADP + H+  (cytoplasm)

4. Adenosyl cobinamide phosphate guanyltransferase, EC 2.7.1.156
   Adenosyl cobinamide phosphate + GTP + H+ => Adenosine-GDP-cobinamide + Diphosphate  (cytoplasm)

5. Adenosylcobalamin 5-phosphate synthase, EC 3.1.3.73
   Adenosine-GDP-cobinamide + N1-(alpha-D-ribosyl)-5,6-dimethylbenzimidazole => Adenosylcobalamin + GMP + H+  (cytoplasm)

6. Cobinamide adenyltransferase, EC 2.5.1.17
   ATP + Cobinamide + H+ <=> Adenosyl cobinamide + triphosphate(5-)  (cytoplasm)

7. precorrin-8X methylmutase, EC 5.4.1.2
   cobalt-precorrin 8 <=> Cobyrinate  (cytoplasm)
   Genes: WP_004897710.1

8. Oxygen Independent coproporphyrinogen-III oxidase, EC 1.3.99.22
   2 S-Adenosyl-L-methionine + Coproporphyrinogen III => 2 CO2 + 2 5-Deoxyadenosine + 2 L-methionine + Protoporphyrinogen IX  (cytoplasm)

9. protoporphyrinogen oxidase (anaerobic), EC 1.3.3.4
   3 Fumarate + Protoporphyrinogen IX => Protoporphyrin + 3 Succinate  (cytoplasm)

10. precorrin-8X methylmutase, EC 5.4.1.2
   H+ + Precorrin 8 => Hydrogenobyrinate  (cytoplasm)
   Genes: WP_004897710.1

11. alpha-ribazole 5-phosphate phosphatase, EC 3.1.3.-
   N1-(5-Phospho-alpha-D-ribosyl)-5,6-dimethylbenzimidazole + H2O => phosphate + N1-(alpha-D-ribosyl)-5,6-dimethylbenzimidazole  (cytoplasm)
   Genes: PF01_RS06745

12. uroporphyrinogen methyltransferase, EC 2.1.1.107
   2 S-Adenosyl-L-methionine + Uroporphyrinogen III => 2 S-Adenosyl-L-homocysteine + dihydrosirohydrochlorin + H+  (cytoplasm)

13. sirohydrochlorin dehydrogenase (NAD), EC 1.3.1.76, 2.1.1.107
   dihydrosirohydrochlorin + NAD+ => H+ + NADH + sirohydrochlorin  (cytoplasm)

14. sirohydrochlorin ferrochelatase, EC 2.1.1.107, 1.3.1.76, 4.99.1.4
   Fe2+ + sirohydrochlorin => 3 H+ + Siroheme  (cytoplasm)

Genes: WP_004898101.1, H0I41_RS08695, WP_004898090.1, WP_004897710.1, PF01_RS06745

Subsystem: Vitamin B12 metabolism